Brevibacillus_laterosporus_GI-9_SEED_model (opencobra/COBRA.papers): Vitamin B6 metabolism
Organism: Brevibacillus laterosporus
3 reactions and 5 genes.
The model file names no subsystems; reactions are grouped by the subsystem or pathway that their identifiers have in BiGG, VMH, KEGG or MetaCyc, so a group may be only a fragment of its pathway.

- H2O + NAD + D-Erythrose4-phosphate → NADH + 2 H+ + 4-Phosphoerythronate in the cytosol_0. D-erythrose 4-phosphate:NAD+ oxidoreductase (EC 1.2.1.72), encoded by BLGI_RS01425 or BLGI_RS07695.
- H2O + 4-(Phosphonooxy)-threonine → Phosphate + 4-Hydroxy-L-threonine in the cytosol_0. O-Phospho-4-hydroxy-L-threonine phospho-lyase (adding water) (EC 4.2.3.1), encoded by BLGI_RS22400.
- L-Glutamine + Glyceraldehyde3-phosphate + D-Ribulose5-phosphate → 3 H2O + Phosphate + Pyridoxal phosphate + L-Glutamate + H+ in the cytosol_0. Pyridoxal 5 phosphate synthase, encoded by BLGI_RS14440 or BLGI_RS14435.